One subsystem of AGORA2 Escherichia coli EC4436, a genome-scale metabolic model of Escherichia coli EC4436, version 2.01: 29 reactions and 32 genes.

- chorismate + L-glutamine -> 4-amino-4-deoxychorismate + L-glutamate in the cytosol. 4-amino-4-deoxychorismate synthase (EC 2.6.1.85), encoded by 1005532.3.2265_22.peg or 1005532.3.4062_21.peg.
- 4-amino-4-deoxychorismate -> 4-Aminobenzoate + H+ + Pyruvate in the cytosol. 4-aminobenzoate synthase (EC 4.1.3.38), encoded by 1005532.3.1386.peg.
- 2-Amino-4-hydroxy-6-hydroxymethyl-7,8-dihydropteridine + 4-Aminobenzoate -> Dihydropteroate + H2O in the cytosol. dihydropteroate synthase (EC 2.5.1.15), encoded by (ECEC4436_RS06740 or WP_000764731.1) or WP_000445231.1.
- ATP + Dihydropteroate + L-glutamate -> ADP + 7,8-Dihydrofolate + H+ + phosphate in the cytosol. dihydrofolate synthase (EC 6.3.2.12), encoded by 1005532.3.2930_11_19.peg.
- 7,8-Dihydrofolate + NADP+ <-> Folate + NADPH in the cytosol. dihydrofolate reductase (EC 1.5.1.3), encoded by ECEC4436_RS15335 or (ECEC4436_RS25015 or WP_000624372.1).
- 7,8-Dihydrofolate + H+ + NADPH <-> NADP+ + 5,6,7,8-Tetrahydrofolate in the cytosol. Dihydrofolate Reductase (EC 1.5.1.3), encoded by 1005532.3.64_12.peg.
- 5-formyltetrahydrofolate(2-) + L-glutamate <-> H+ + N-Formyl-L-glutamate + 5,6,7,8-Tetrahydrofolate in the cytosol. 5-Formyltetrahydrofolate:L-glutamate N-formiminotransferase, encoded by WP_000004459.1 or ECEC4436_RS06265.
- ATP + L-glutamate + 5,6,7,8-Tetrahydrofolate -> ADP + H+ + phosphate + Tetrahydrofolyl-[Glu](2) in the cytosol. TetrahydrofolateL-glutamate gamma-ligase (ADP-forming) (EC 6.3.2.17), encoded by 1005532.3.2930_11_19.peg.
- 5-Formiminotetrahydrofolate + L-glutamate <-> N-Formimidoyl-L-glutamate + H+ + 5,6,7,8-Tetrahydrofolate in the cytosol. Glutamate formiminotransferase (EC 2.1.2.5) @ Glutamate formyltransferase, encoded by ECEC4436_RS06265 or WP_000004459.1.
- Glycine + NAD+ + 5,6,7,8-Tetrahydrofolate -> CO2 + 5,10-Methylenetetrahydrofolate + NADH + Ammonium in the cytosol. Glycine Cleavage System (EC 2.1.2.10), encoded by WP_001028610.1 or ECEC4436_RS10055.
- 5-Methyltetrahydrofolate + NADP+ <-> 2 H+ + 5,10-Methylenetetrahydrofolate + NADPH in the cytosol. methylenetetrahydrofolate reductase NADPH2 (EC 1.5.1.20), encoded by WP_001008791.1 or ECEC4436_RS02730.
- 5,10-Methylenetetrahydrofolate + NADP+ <-> 5,10-Methenyltetrahydrofolate + NADPH in the cytosol. Methylenetetrahydrofolate Dehydrogenase (NADP) (EC 1.5.1.5), encoded by ECEC4436_RS22480 and ECEC4436_RS22480.
- 5-formyltetrahydrofolate(2-) + H+ <-> H2O + 5,10-Methenyltetrahydrofolate in the cytosol. aminomethyltransferase, encoded by WP_001028610.1 or ECEC4436_RS10055.
- H2O + 5,10-Methenyltetrahydrofolate <-> 10-Formyltetrahydrofolate + H+ in the cytosol. Methenyltetrahydrofolate Cyclohydrolase (EC 3.5.4.9), encoded by ECEC4436_RS22480 and ECEC4436_RS22480.
- 10-Formyltetrahydrofolate + ATP + 4 L-glutamate -> 10-formyltetrahydrofolate-[Glu](5) + ADP + 3 H2O + H+ + phosphate in the cytosol. Folylpolyglutamate Synthetase (10Fthf) (EC 6.3.2.17), encoded by ECEC4436_RS11255 and ECEC4436_RS11255.
- 10-Formyltetrahydrofolate + H2O -> Formate + H+ + 5,6,7,8-Tetrahydrofolate in the cytosol. formyltetrahydrofolate deformylase (EC 3.5.1.10), encoded by WP_000555853.1 or ECEC4436_RS17555.
- N2-Formyl-N1-(5-phospho-D-ribosyl)glycinamide + 2 H+ + 5,6,7,8-Tetrahydrofolate <-> N1-(5-Phospho-D-ribosyl)glycinamide + H2O + 5,10-Methenyltetrahydrofolate in the cytosol. rxn03005, encoded by WP_001028610.1 or ECEC4436_RS10055.
- 2-Amino-4-hydroxy-6-hydroxymethyl-7,8-dihydropteridine diphosphate + 4-Aminobenzoate -> Dihydropteroate + Diphosphate in the cytosol. dihydropteroate synthase (EC 2.5.1.15), encoded by 1005532.3.3904.peg.
- 7,8-dihydroneopterin 3-triphosphate(4-) + 3 H2O -> Dihydroneopterin + 2 H+ + 3 phosphate in the cytosol. alkaline phosphatase (Dihydroneopterin) (EC 3.1.3.1), encoded by ECEC4436_RS23245 or WP_001301493.1.
- Dihydroneopterin -> 2-Amino-4-hydroxy-6-hydroxymethyl-7,8-dihydropteridine + glycolaldehyde in the cytosol. dihydroneopterin aldolase (EC 4.1.2.25), encoded by 1005532.3.3769_7.peg.
- 2-Amino-4-hydroxy-6-hydroxymethyl-7,8-dihydropteridine + ATP -> 2-Amino-4-hydroxy-6-hydroxymethyl-7,8-dihydropteridine diphosphate + AMP + H+ in the cytosol. 2-amino-4-hydroxy-6-hydroxymethyldihydropteridine diphosphokinase (EC 2.7.6.3), encoded by 1005532.3.158.peg.
- meso-2,6-Diaminoheptanedioate + H2O + NADP+ <-> H+ + L-2-Amino-6-oxopimelate + NADPH + Ammonium in the cytosol. Meso-diaminopimelate D-dehydrogenase (EC 1.4.1.16), encoded by 1005532.3.3523.peg.
- 7,8-dihydroneopterin 3-triphosphate(4-) + H2O -> Dihydroneopterin monophosphate + H+ + Diphosphate in the cytosol. Dihydroneopterin triphosphate pyrophosphatase (EC 3.6.1.-), no gene assigned.
- Dihydroneopterin monophosphate + H2O -> Dihydroneopterin + phosphate in the cytosol. Dihydroneopterin monophosphate dephosphorylase (EC 3.6.1.-), no gene assigned.
- 5-formyltetrahydrofolate(2-) + ATP -> ADP + 5,10-Methenyltetrahydrofolate + phosphate in the cytosol. 5-Formethyltetrahydrofolate Cyclo-Ligase (EC 6.3.3.2), encoded by WP_000192748.1 or ECEC4436_RS08110.
- GTP + H2O -> Formamidopyrimidine nucleoside triphosphate in the cytosol. GTP 7, 8-8, 9-Dihydrolase (EC 3.5.4.16), encoded by ECEC4436_RS12010 or (ECEC4436_RS04090 or WP_001065705.1).
- Formamidopyrimidine nucleoside triphosphate + H2O -> 2,5-Diaminopyrimidine nucleoside triphosphate + Formate + H+ in the cytosol. Formamidopyrimidine Nucleoside Triphosphate 7, 8-8, 9-Dihydrolase (EC 3.5.4.16), encoded by ECEC4436_RS12010 or (WP_001065705.1 or ECEC4436_RS04090).
- 2,5-Diaminopyrimidine nucleoside triphosphate -> 2,5-Diamino-6-(5-triphosphoryl-3,4-trihydroxy-2-oxopentyl)- amino-4-oxopyrimidine in the cytosol. GTP 7, 8-8, 9-Dihydrolase (EC 3.5.4.16), encoded by ECEC4436_RS12010 or (WP_001065705.1 or ECEC4436_RS04090).
- 7,8-dihydroneopterin 3-triphosphate(4-) + H2O -> 2,5-Diamino-6-(5-triphosphoryl-3,4-trihydroxy-2-oxopentyl)- amino-4-oxopyrimidine in the cytosol. 2-Amino-4-Hydroxy-6- (Erythro-1, 2, 3-Trihydroxypropyl) Dihydropteridine Triphosphate 7, 8-8, 9-Dihydrolase (EC 3.5.4.16), encoded by ECEC4436_RS12010 or (WP_001065705.1 or ECEC4436_RS04090).

Subsystem: Folate metabolism